Pathway: Biosynthesis of secondary metabolites - Actinomyces weissii (part 1 of 2)
KEGG pathway awe01110
Organism: Actinomyces weissii (Prokaryotes > Bacteria > Actinomycetota > Actinomyces)
Derived from the reference map by orthology, which does not show that the pathway is active here.
Class: Pathway map

[Valine/isoleucine biosynthesis, pyruvate => valine / 2-oxobutanoate => isoleucine (module M00019, complete in this genome)]
(1) Pyruvate <=> (S)-2-Acetolactate. (S)-2-Acetolactate + CO2 <=> 2 Pyruvate (R00226, EC 2.2.1.6). Catalysed by acetolactate synthase I/II/III large subunit: JG540_03390; acetolactate synthase I/III small subunit: ilvN (JG540_03395).
(2) (S)-2-Acetolactate <=> 3-Hydroxy-3-methyl-2-oxobutanoic acid (R05071, EC 1.1.1.86). Catalysed by ketol-acid reductoisomerase: ilvC (JG540_03400).
(3) 3-Hydroxy-3-methyl-2-oxobutanoic acid <=> (R)-2,3-Dihydroxy-3-methylbutanoate. (R)-2,3-Dihydroxy-3-methylbutanoate + NADP+ <=> 3-Hydroxy-3-methyl-2-oxobutanoic acid + NADPH + H+ (R04440, EC 1.1.1.86). Catalysed by ketol-acid reductoisomerase: ilvC.
  Alternative to steps 2-3: (S)-2-Acetolactate => (R)-2,3-Dihydroxy-3-methylbutanoate. (R)-2,3-Dihydroxy-3-methylbutanoate + NADP+ <=> (S)-2-Acetolactate + NADPH + H+ (R04439, EC 1.1.1.86). Catalysed by ketol-acid reductoisomerase: ilvC.
(4) (R)-2,3-Dihydroxy-3-methylbutanoate <=> 3-Methyl-2-oxobutanoic acid. (R)-2,3-Dihydroxy-3-methylbutanoate <=> 3-Methyl-2-oxobutanoic acid + H2O (R04441, EC 4.2.1.9). Catalysed by dihydroxy-acid dehydratase: ilvD (JG540_08750).
(5) 3-Methyl-2-oxobutanoic acid <=> L-Valine. L-Valine + 2-Oxoglutarate <=> 3-Methyl-2-oxobutanoic acid + L-Glutamate (R01214, EC 2.6.1.42). Catalysed by branched-chain amino acid aminotransferase: JG540_03435.
(6) New starting compound: 2-Oxobutanoate <=> (S)-2-Aceto-2-hydroxybutanoate. Pyruvate + 2-Oxobutanoate <=> (S)-2-Aceto-2-hydroxybutanoate + CO2 (R08648, EC 2.2.1.6). Catalysed by acetolactate synthase I/II/III large subunit: JG540_03390; acetolactate synthase I/III small subunit: ilvN.
(7) (S)-2-Aceto-2-hydroxybutanoate <=> (R)-3-Hydroxy-3-methyl-2-oxopentanoate (R05069, EC 1.1.1.86). Catalysed by ketol-acid reductoisomerase: ilvC.
(8) (R)-3-Hydroxy-3-methyl-2-oxopentanoate <=> (R)-2,3-Dihydroxy-3-methylpentanoate. (R)-2,3-Dihydroxy-3-methylpentanoate + NADP+ <=> (R)-3-Hydroxy-3-methyl-2-oxopentanoate + NADPH + H+ (R05068, EC 1.1.1.86). Catalysed by ketol-acid reductoisomerase: ilvC.
(9) (R)-2,3-Dihydroxy-3-methylpentanoate <=> (S)-3-Methyl-2-oxopentanoic acid. (R)-2,3-Dihydroxy-3-methylpentanoate <=> (S)-3-Methyl-2-oxopentanoic acid + H2O (R05070, EC 4.2.1.9). Catalysed by dihydroxy-acid dehydratase: ilvD.
(10) (S)-3-Methyl-2-oxopentanoic acid <=> L-Isoleucine. L-Isoleucine + 2-Oxoglutarate <=> (S)-3-Methyl-2-oxopentanoic acid + L-Glutamate (R02199, EC 2.6.1.42). Catalysed by branched-chain amino acid aminotransferase: JG540_03435.

[Histidine biosynthesis, PRPP => histidine (module M00026, complete in this genome)]
(1) 5-Phospho-alpha-D-ribose 1-diphosphate <=> 1-(5-Phospho-D-ribosyl)-ATP. 1-(5-Phospho-D-ribosyl)-ATP + Diphosphate <=> ATP + 5-Phospho-alpha-D-ribose 1-diphosphate (R01071, EC 2.4.2.17). Catalysed by ATP phosphoribosyltransferase: JG540_05215.
(2) 1-(5-Phospho-D-ribosyl)-ATP <=> Phosphoribosyl-AMP. 1-(5-Phospho-D-ribosyl)-ATP + H2O <=> Phosphoribosyl-AMP + Diphosphate (R04035, EC 3.6.1.31). Catalysed by phosphoribosyl-ATP pyrophosphohydrolase: JG540_05220.
(3) Phosphoribosyl-AMP <=> 5-(5-Phospho-D-ribosylaminoformimino)-1-(5-phosphoribosyl)-imidazole-4-carboxamide. Phosphoribosyl-AMP + H2O <=> 5-(5-Phospho-D-ribosylaminoformimino)-1-(5-phosphoribosyl)-imidazole-4-carboxamide (R04037, EC 3.5.4.19). Catalysed by phosphoribosyl-AMP cyclohydrolase: hisI (JG540_05615).
(4) 5-(5-Phospho-D-ribosylaminoformimino)-1-(5-phosphoribosyl)-imidazole-4-carboxamide <=> N-(5'-Phospho-D-1'-ribulosylformimino)-5-amino-1-(5''-phospho-D-ribosyl)-4-imidazolecarboxamide (R04640, EC 5.3.1.16). Catalysed by phosphoribosyl isomerase A: priA (JG540_04240).
(5) N-(5'-Phospho-D-1'-ribulosylformimino)-5-amino-1-(5''-phospho-D-ribosyl)-4-imidazolecarboxamide <=> D-erythro-1-(Imidazol-4-yl)glycerol 3-phosphate. N-(5'-Phospho-D-1'-ribulosylformimino)-5-amino-1-(5''-phospho-D-ribosyl)-4-imidazolecarboxamide + L-Glutamine <=> D-erythro-1-(Imidazol-4-yl)glycerol 3-phosphate + 1-(5'-Phosphoribosyl)-5-amino-4-imidazolecarboxamide + L-Glutamate (R04558, EC 4.3.2.10). Catalysed by imidazole glycerol-phosphate synthase subunit HisF: hisF (JG540_05630); imidazole glycerol-phosphate synthase subunit HisH: hisH (JG540_04235).
(6) D-erythro-1-(Imidazol-4-yl)glycerol 3-phosphate <=> 3-(Imidazol-4-yl)-2-oxopropyl phosphate. D-erythro-1-(Imidazol-4-yl)glycerol 3-phosphate <=> 3-(Imidazol-4-yl)-2-oxopropyl phosphate + H2O (R03457, EC 4.2.1.19). Catalysed by imidazoleglycerol-phosphate dehydratase: hisB (JG540_04215).
(7) 3-(Imidazol-4-yl)-2-oxopropyl phosphate <=> L-Histidinol phosphate. L-Histidinol phosphate + 2-Oxoglutarate <=> 3-(Imidazol-4-yl)-2-oxopropyl phosphate + L-Glutamate (R03243, EC 2.6.1.9). Catalysed by histidinol-phosphate aminotransferase: JG540_04210, hisC (JG540_09850).
(8) L-Histidinol phosphate <=> L-Histidinol. L-Histidinol phosphate + H2O <=> L-Histidinol + Orthophosphate (R03013, EC 3.1.3.15). Catalysed by histidinol-phosphatase: hisN (JG540_07865).
(9) L-Histidinol <=> L-Histidinal. L-Histidinol + NAD+ <=> L-Histidinal + NADH + H+ (R03012, EC 1.1.1.23). Catalysed by histidinol dehydrogenase: hisD (JG540_04200).
(10) L-Histidinal <=> L-Histidine. L-Histidinal + H2O + NAD+ <=> L-Histidine + NADH + H+ (R01163, EC 1.1.1.23). Catalysed by histidinol dehydrogenase: hisD.

[Threonine biosynthesis, aspartate => homoserine => threonine (module M00018, complete in this genome)]
(1) L-Aspartate <=> 4-Phospho-L-aspartate. ATP + L-Aspartate <=> ADP + 4-Phospho-L-aspartate (R00480, EC 2.7.2.4). Catalysed by aspartate kinase: JG540_09495.
(2) 4-Phospho-L-aspartate <=> L-Aspartate 4-semialdehyde. L-Aspartate 4-semialdehyde + Orthophosphate + NADP+ <=> 4-Phospho-L-aspartate + NADPH + H+ (R02291, EC 1.2.1.11). Catalysed by aspartate-semialdehyde dehydrogenase: JG540_09490.
(3) L-Aspartate 4-semialdehyde <=> L-Homoserine. L-Homoserine + NAD+ <=> L-Aspartate 4-semialdehyde + NADH + H+ (R01773, EC 1.1.1.3). Catalysed by homoserine dehydrogenase: JG540_07745. Alternatively: L-Homoserine + NADP+ <=> L-Aspartate 4-semialdehyde + NADPH + H+ (R01775, EC 1.1.1.3). Catalysed by homoserine dehydrogenase: JG540_07745.
(4) L-Homoserine <=> O-Phospho-L-homoserine. ATP + L-Homoserine <=> ADP + O-Phospho-L-homoserine (R01771, EC 2.7.1.39). Catalysed by homoserine kinase: JG540_07740.
(5) O-Phospho-L-homoserine <=> L-Threonine. O-Phospho-L-homoserine + H2O <=> L-Threonine + Orthophosphate (R01466, EC 4.2.3.1). Catalysed by threonine synthase: JG540_10150.

[Leucine biosynthesis, 2-oxoisovalerate => 2-oxoisocaproate (module M00432, complete in this genome)]
(1) 3-Methyl-2-oxobutanoic acid + Acetyl-CoA <=> alpha-Isopropylmalate. alpha-Isopropylmalate + CoA <=> Acetyl-CoA + 3-Methyl-2-oxobutanoic acid + H2O (R01213, EC 2.3.3.13). Catalysed by 2-isopropylmalate synthase: leuA (JG540_06125).
(2) alpha-Isopropylmalate <=> (2R,3S)-3-Isopropylmalate. alpha-Isopropylmalate <=> 2-Isopropylmaleate + H2O (R03968, EC 4.2.1.33). Catalysed by 3-isopropylmalate/(R)-2-methylmalate dehydratase large subunit: leuC (JG540_06690); 3-isopropylmalate/(R)-2-methylmalate dehydratase small subunit: leuD (JG540_06685). Then: (2R,3S)-3-Isopropylmalate <=> 2-Isopropylmaleate + H2O (R04001, EC 4.2.1.33). Catalysed by 3-isopropylmalate/(R)-2-methylmalate dehydratase large subunit: leuC; 3-isopropylmalate/(R)-2-methylmalate dehydratase small subunit: leuD.
(3) (2R,3S)-3-Isopropylmalate => 4-Methyl-2-oxopentanoate. (2R,3S)-3-Isopropylmalate + NAD+ <=> (2S)-2-Isopropyl-3-oxosuccinate + NADH + H+ (R04426, EC 1.1.1.85). Catalysed by 3-isopropylmalate dehydrogenase: JG540_03420. Then: 4-Methyl-2-oxopentanoate + CO2 <=> (2S)-2-Isopropyl-3-oxosuccinate (R01652). Non-enzymatic.

[dTDP-L-Rha biosynthesis, Glc-1P => dTDP-L-Rha (module M00793, complete in this genome)]
(1) D-Glucose 1-phosphate <=> dTDP-glucose. dTTP + D-Glucose 1-phosphate <=> Diphosphate + dTDP-glucose (R02328, EC 2.7.7.24). Catalysed by glucose-1-phosphate thymidylyltransferase: rfbA (JG540_08035).
(2) dTDP-glucose <=> dTDP-4-oxo-6-deoxy-D-glucose. dTDP-glucose <=> dTDP-4-oxo-6-deoxy-D-glucose + H2O (R06513, EC 4.2.1.46). Catalysed by dTDP-glucose 4,6-dehydratase: rfbB (JG540_08145).
(3) dTDP-4-oxo-6-deoxy-D-glucose <=> dTDP-4-dehydro-beta-L-rhamnose (R06514, EC 5.1.3.13). Catalysed by dTDP-4-dehydrorhamnose 3,5-epimerase/reductase: JG540_08070.
(4) dTDP-4-dehydro-beta-L-rhamnose <=> dTDP-L-rhamnose. dTDP-L-rhamnose + NADP+ <=> dTDP-4-dehydro-beta-L-rhamnose + NADPH + H+ (R02777, EC 1.1.1.133). Catalysed by dTDP-4-dehydrorhamnose 3,5-epimerase/reductase: JG540_08070.

[Cysteine biosynthesis, serine => cysteine (module M00021, complete in this genome)]
(1) L-Serine <=> O-Acetyl-L-serine. L-Serine + Acetyl-CoA <=> O-Acetyl-L-serine + CoA (R00586, EC 2.3.1.30). Catalysed by serine O-acetyltransferase: cysE (JG540_07150).
(2) O-Acetyl-L-serine + Hydrogen sulfide <=> L-Cysteine. O-Acetyl-L-serine + Hydrogen sulfide <=> L-Cysteine + Acetate (R00897, EC 2.5.1.47). Catalysed by cysteine synthase: cysK (JG540_07145).

[Heme biosynthesis, plants and bacteria, glutamate => heme (module M00121, partly present)]
(1) L-Glutamate <=> L-Glutamyl-tRNA(Glu). tRNA(Glu) + L-Glutamate + ATP <=> L-Glutamyl-tRNA(Glu) + Diphosphate + AMP (R05578, EC 6.1.1.17). Catalysed by glutamyl-tRNA synthetase: JG540_03865.
(2) L-Glutamyl-tRNA(Glu) <=> (S)-4-Amino-5-oxopentanoate. L-Glutamyl-tRNA(Glu) + NADPH + H+ <=> (S)-4-Amino-5-oxopentanoate + tRNA(Glu) + NADP+ (R04109, EC 1.2.1.70). Catalysed by glutamyl-tRNA reductase: JG540_09420.
(3) (S)-4-Amino-5-oxopentanoate <=> 5-Aminolevulinate. 5-Aminolevulinate <=> (S)-4-Amino-5-oxopentanoate (R02272, EC 5.4.3.8). Catalysed by glutamate-1-semialdehyde 2,1-aminomutase: JG540_09450.
(4) 5-Aminolevulinate <=> Porphobilinogen. 2 5-Aminolevulinate <=> Porphobilinogen + 2 H2O (R00036, EC 4.2.1.24). Catalysed by porphobilinogen synthase: hemB (JG540_09445).
(5) Porphobilinogen <=> Hydroxymethylbilane. Reaction R00084. No gene is listed for this step.
(6) Hydroxymethylbilane <=> Uroporphyrinogen III. Hydroxymethylbilane <=> Uroporphyrinogen III + H2O (R03165, EC 4.2.1.75). Catalysed by uroporphyrinogen-III synthase: JG540_09440.
(7) Uroporphyrinogen III <=> Coproporphyrinogen III. Uroporphyrinogen III <=> Coproporphyrinogen III + 4 CO2 (R03197, EC 4.1.1.37). Catalysed by uroporphyrinogen decarboxylase: JG540_09425.
(8) Coproporphyrinogen III <=> Protoporphyrinogen IX. Reaction R03220 or R06895. No gene is listed for this step.
(9) Protoporphyrinogen IX <=> Protoporphyrin. Protoporphyrinogen IX + 3 Oxygen <=> Protoporphyrin + 3 Hydrogen peroxide (R03222, EC 1.3.3.4). Catalysed by protoporphyrinogen/coproporphyrinogen III oxidase: JG540_09430. Alternatively: Protoporphyrinogen IX + 3 Quinone <=> Protoporphyrin + 3 Hydroquinone (R09489, EC 1.3.5.3). Catalysed by menaquinone-dependent protoporphyrinogen oxidase: JG540_04295.
(10) Protoporphyrin <=> Heme. Protoporphyrin + Fe2+ <=> Heme + 2 H+ (R00310, EC 4.98.1.1). Catalysed by protoporphyrin/coproporphyrin ferrochelatase: hemH (JG540_06190).

[C5 isoprenoid biosynthesis, non-mevalonate pathway (module M00096, partly present)]
(1) D-Glyceraldehyde 3-phosphate + Pyruvate <=> 1-Deoxy-D-xylulose 5-phosphate. Pyruvate + D-Glyceraldehyde 3-phosphate <=> 1-Deoxy-D-xylulose 5-phosphate + CO2 (R05636, EC 2.2.1.7). Catalysed by 1-deoxy-D-xylulose-5-phosphate synthase: JG540_04780.
(2) 1-Deoxy-D-xylulose 5-phosphate <=> 2-C-Methyl-D-erythritol 4-phosphate. 2-C-Methyl-D-erythritol 4-phosphate + NADP+ <=> 1-Deoxy-D-xylulose 5-phosphate + NADPH + H+ (R05688, EC 1.1.1.267). Catalysed by 1-deoxy-D-xylulose-5-phosphate reductoisomerase: JG540_06810.
(3) 2-C-Methyl-D-erythritol 4-phosphate <=> 4-(Cytidine 5'-diphospho)-2-C-methyl-D-erythritol. 2-C-Methyl-D-erythritol 4-phosphate + CTP <=> 4-(Cytidine 5'-diphospho)-2-C-methyl-D-erythritol + Diphosphate (R05633, EC 2.7.7.60). Catalysed by 2-C-methyl-D-erythritol 4-phosphate cytidylyltransferase: JG540_09195.
(4) 4-(Cytidine 5'-diphospho)-2-C-methyl-D-erythritol <=> 2-Phospho-4-(cytidine 5'-diphospho)-2-C-methyl-D-erythritol. 4-(Cytidine 5'-diphospho)-2-C-methyl-D-erythritol + ATP <=> 2-Phospho-4-(cytidine 5'-diphospho)-2-C-methyl-D-erythritol + ADP (R05634, EC 2.7.1.148). Catalysed by 4-diphosphocytidyl-2-C-methyl-D-erythritol kinase: JG540_08955.
(5) 2-Phospho-4-(cytidine 5'-diphospho)-2-C-methyl-D-erythritol <=> 2-C-Methyl-D-erythritol 2,4-cyclodiphosphate. 2-Phospho-4-(cytidine 5'-diphospho)-2-C-methyl-D-erythritol <=> 2-C-Methyl-D-erythritol 2,4-cyclodiphosphate + CMP (R05637, EC 4.6.1.12). Catalysed by 2-C-methyl-D-erythritol 2,4-cyclodiphosphate synthase: JG540_01010.
(6) 2-C-Methyl-D-erythritol 2,4-cyclodiphosphate <=> 1-Hydroxy-2-methyl-2-butenyl 4-diphosphate. 2-C-Methyl-D-erythritol 2,4-cyclodiphosphate + 2 Reduced ferredoxin <=> 1-Hydroxy-2-methyl-2-butenyl 4-diphosphate + H2O + 2 Oxidized ferredoxin (R08689, EC 1.17.7.1). Catalysed by (E)-4-hydroxy-3-methylbut-2-enyl-diphosphate synthase: ispG (JG540_06800). Alternatively: 1-Hydroxy-2-methyl-2-butenyl 4-diphosphate + H2O + Oxidized flavodoxin <=> 2-C-Methyl-D-erythritol 2,4-cyclodiphosphate + Reduced flavodoxin (R10859, EC 1.17.7.3). Catalysed by (E)-4-hydroxy-3-methylbut-2-enyl-diphosphate synthase: ispG.
(7) 1-Hydroxy-2-methyl-2-butenyl 4-diphosphate <=> Isopentenyl diphosphate. 1-Hydroxy-2-methyl-2-butenyl 4-diphosphate + 2 Reduced ferredoxin + 2 H+ <=> Isopentenyl diphosphate + 2 Oxidized ferredoxin + H2O (R05884, EC 1.17.7.4). Catalysed by 4-hydroxy-3-methylbut-2-en-1-yl diphosphate reductase: JG540_08665.
(8) Isopentenyl diphosphate <=> Dimethylallyl diphosphate. Reaction R01123. No gene is listed for this step.

[Lysine biosynthesis, DAP aminotransferase pathway, aspartate => lysine (module M00527, partly present)]
(1) L-Aspartate <=> 4-Phospho-L-aspartate. Reaction R00480 (JG540_09495), as in step 1 of module M00018.
(2) 4-Phospho-L-aspartate <=> L-Aspartate 4-semialdehyde. Reaction R02291 (JG540_09490), as in step 2 of module M00018.
(3) L-Aspartate 4-semialdehyde <=> (2S,4S)-4-Hydroxy-2,3,4,5-tetrahydrodipicolinate. L-Aspartate 4-semialdehyde + Pyruvate <=> (2S,4S)-4-Hydroxy-2,3,4,5-tetrahydrodipicolinate + H2O (R10147, EC 4.3.3.7). Catalysed by 4-hydroxy-tetrahydrodipicolinate synthase: JG540_03660, dapA (JG540_04030).
(4) (2S,4S)-4-Hydroxy-2,3,4,5-tetrahydrodipicolinate <=> 2,3,4,5-Tetrahydrodipicolinate. 2,3,4,5-Tetrahydrodipicolinate + NAD+ + H2O <=> (2S,4S)-4-Hydroxy-2,3,4,5-tetrahydrodipicolinate + NADH + H+ (R04198, EC 1.17.1.8). Catalysed by 4-hydroxy-tetrahydrodipicolinate reductase: JG540_04020. Alternatively: 2,3,4,5-Tetrahydrodipicolinate + NADP+ + H2O <=> (2S,4S)-4-Hydroxy-2,3,4,5-tetrahydrodipicolinate + NADPH + H+ (R04199, EC 1.17.1.8). Catalysed by 4-hydroxy-tetrahydrodipicolinate reductase: JG540_04020.
(5) 2,3,4,5-Tetrahydrodipicolinate <=> LL-2,6-Diaminoheptanedioate. Reaction R07613. No gene is listed for this step.
(6) LL-2,6-Diaminoheptanedioate <=> meso-2,6-Diaminoheptanedioate (R02735, EC 5.1.1.7). Catalysed by diaminopimelate epimerase: JG540_03970.
(7) meso-2,6-Diaminoheptanedioate <=> L-Lysine. meso-2,6-Diaminoheptanedioate <=> L-Lysine + CO2 (R00451, EC 4.1.1.20). Catalysed by diaminopimelate decarboxylase: lysA (JG540_07750).

[Menaquinone biosynthesis, chorismate (+ polyprenyl-PP) => menaquinol (module M00116, partly present)]
(1) Chorismate <=> Isochorismate (R01717, EC 5.4.4.2). Catalysed by menaquinone-specific isochorismate synthase: JG540_08390.
(2) Isochorismate <=> 2-Succinyl-5-enolpyruvyl-6-hydroxy-3-cyclohexene-1-carboxylate. Isochorismate + 2-Oxoglutarate <=> 2-Succinyl-5-enolpyruvyl-6-hydroxy-3-cyclohexene-1-carboxylate + CO2 (R08165, EC 2.2.1.9). Catalysed by 2-succinyl-5-enolpyruvyl-6-hydroxy-3-cyclohexene-1-carboxylate synthase: JG540_08400.
(3) 2-Succinyl-5-enolpyruvyl-6-hydroxy-3-cyclohexene-1-carboxylate <=> (1R,6R)-6-Hydroxy-2-succinylcyclohexa-2,4-diene-1-carboxylate. Reaction R08166. No gene is listed for this step.
(4) (1R,6R)-6-Hydroxy-2-succinylcyclohexa-2,4-diene-1-carboxylate <=> 2-Succinylbenzoate. 2-Succinylbenzoate + H2O <=> (1R,6R)-6-Hydroxy-2-succinylcyclohexa-2,4-diene-1-carboxylate (R04031, EC 4.2.1.113). Catalysed by o-succinylbenzoate synthase: JG540_08405.
(5) 2-Succinylbenzoate <=> 2-Succinylbenzoyl-CoA. ATP + 2-Succinylbenzoate + CoA <=> AMP + Diphosphate + 2-Succinylbenzoyl-CoA (R04030, EC 6.2.1.26). Catalysed by o-succinylbenzoate---CoA ligase: JG540_08445.
(6) 2-Succinylbenzoyl-CoA <=> 1,4-Dihydroxy-2-naphthoyl-CoA. 2-Succinylbenzoyl-CoA <=> 1,4-Dihydroxy-2-naphthoyl-CoA + H2O (R07263, EC 4.1.3.36). Catalysed by naphthoate synthase: JG540_08410.
(7) 1,4-Dihydroxy-2-naphthoyl-CoA <=> 1,4-Dihydroxy-2-naphthoate. Reaction R07262. No gene is listed for this step.
(8) 1,4-Dihydroxy-2-naphthoate + all-trans-Polyprenyl diphosphate <=> Demethylmenaquinol. all-trans-Polyprenyl diphosphate + 1,4-Dihydroxy-2-naphthoate <=> Demethylmenaquinol + Diphosphate + CO2 (R10757, EC 2.5.1.74). Catalysed by 1,4-dihydroxy-2-naphthoate polyprenyltransferase: JG540_08440.
(9) Demethylmenaquinol <=> Menaquinol. Demethylmenaquinol + S-Adenosyl-L-methionine <=> Menaquinol + S-Adenosyl-L-homocysteine (R09736, EC 2.1.1.163). Catalysed by demethylmenaquinone methyltransferase / 2-methoxy-6-polyprenyl-1,4-benzoquinol methylase: JG540_08385.

[Shikimate pathway, phosphoenolpyruvate + erythrose-4P => chorismate (module M00022, partly present)]
(1) Phosphoenolpyruvate + D-Erythrose 4-phosphate <=> 2-Dehydro-3-deoxy-D-arabino-heptonate 7-phosphate. Phosphoenolpyruvate + D-Erythrose 4-phosphate + H2O <=> 2-Dehydro-3-deoxy-D-arabino-heptonate 7-phosphate + Orthophosphate (R01826, EC 2.5.1.54). Catalysed by 3-deoxy-7-phosphoheptulonate synthase: JG540_05915.
(2) 2-Dehydro-3-deoxy-D-arabino-heptonate 7-phosphate <=> 3-Dehydroquinate. 2-Dehydro-3-deoxy-D-arabino-heptonate 7-phosphate <=> 3-Dehydroquinate + Orthophosphate (R03083, EC 4.2.3.4). Catalysed by shikimate kinase / 3-dehydroquinate synthase: JG540_05040.
(3) 3-Dehydroquinate <=> 3-Dehydroshikimate. 3-Dehydroquinate <=> 3-Dehydroshikimate + H2O (R03084, EC 4.2.1.10). Catalysed by 3-dehydroquinate dehydratase I: JG540_08795.
(4) 3-Dehydroshikimate <=> Shikimate. Reaction R02413. No gene is listed for this step.
(5) Shikimate <=> Shikimate 3-phosphate. ATP + Shikimate <=> ADP + Shikimate 3-phosphate (R02412, EC 2.7.1.71). Catalysed by shikimate kinase: JG540_05045; shikimate kinase / 3-dehydroquinate synthase: JG540_05040.
(6) Shikimate 3-phosphate <=> 5-O-(1-Carboxyvinyl)-3-phosphoshikimate. Phosphoenolpyruvate + Shikimate 3-phosphate <=> Orthophosphate + 5-O-(1-Carboxyvinyl)-3-phosphoshikimate (R03460, EC 2.5.1.19). Catalysed by 3-phosphoshikimate 1-carboxyvinyltransferase: aroA (JG540_07825).
(7) 5-O-(1-Carboxyvinyl)-3-phosphoshikimate <=> Chorismate. 5-O-(1-Carboxyvinyl)-3-phosphoshikimate <=> Chorismate + Orthophosphate (R01714, EC 4.2.3.5). Catalysed by chorismate synthase: aroC (JG540_05035).

[Ornithine-ammonia cycle (module M00978, partly present)]
(1) Ammonia <=> L-Glutamine. ATP + L-Glutamate + Ammonia <=> ADP + Orthophosphate + L-Glutamine (R00253, EC 6.3.1.2). Catalysed by glutamine synthetase: glnA (JG540_04670), glnA (JG540_04700).
(2) L-Glutamine <=> Carbamoyl phosphate. 2 ATP + L-Glutamine + HCO3- + H2O <=> 2 ADP + Orthophosphate + L-Glutamate + Carbamoyl phosphate (R00575, EC 6.3.5.5). Catalysed by carbamoyl-phosphate synthase large subunit: carB (JG540_05090); carbamoyl-phosphate synthase small subunit: carA (JG540_05085).
(3) Carbamoyl phosphate <=> L-Citrulline. Carbamoyl phosphate + L-Ornithine <=> Orthophosphate + L-Citrulline (R01398, EC 2.1.3.3). Catalysed by ornithine carbamoyltransferase: argF (JG540_09260).
(4) L-Citrulline <=> N-(L-Arginino)succinate. ATP + L-Citrulline + L-Aspartate <=> AMP + Diphosphate + N-(L-Arginino)succinate (R01954, EC 6.3.4.5). Catalysed by argininosuccinate synthase: JG540_04305.
(5) N-(L-Arginino)succinate <=> L-Arginine. N-(L-Arginino)succinate <=> Fumarate + L-Arginine (R01086, EC 4.3.2.1). Catalysed by argininosuccinate lyase: argH (JG540_04315).
(6) L-Arginine <=> CO2 + Ammonia. Reaction R13308. No gene is listed for this step.

[Glyoxylate cycle (module M00012, partly present)]
(1) Acetyl-CoA + Oxaloacetate <=> Citrate. Citrate + CoA <=> Acetyl-CoA + H2O + Oxaloacetate (R00351, EC 2.3.3.1). Catalysed by citrate synthase: JG540_08485.
(2) Citrate <=> cis-Aconitate. Citrate <=> cis-Aconitate + H2O (R01325, EC 4.2.1.3). Catalysed by aconitate hydratase A / 2-methylisocitrate dehydratase: acnA (JG540_05810).
(3) cis-Aconitate <=> Isocitrate. Isocitrate <=> cis-Aconitate + H2O (R01900, EC 4.2.1.3). Catalysed by aconitate hydratase A / 2-methylisocitrate dehydratase: acnA.
(4) Isocitrate <=> Glyoxylate. Reaction R00479. No gene is listed for this step.
(5) Acetyl-CoA + Glyoxylate => (S)-Malate. Reaction R00472 or R00473 then R10612. No gene is listed for this step.
(6) (S)-Malate <=> Oxaloacetate. (S)-Malate + NAD+ <=> Oxaloacetate + NADH + H+ (R00342, EC 1.1.1.37). Catalysed by malate dehydrogenase: JG540_07535.

[Pantothenate biosynthesis, valine/L-aspartate => pantothenate (module M00119, partly present)]
(1) L-Valine <=> 3-Methyl-2-oxobutanoic acid. Reaction R01214 (JG540_03435), as in step 5 of module M00019.
(2) 3-Methyl-2-oxobutanoic acid <=> 2-Dehydropantoate. 5,10-Methylenetetrahydrofolate + 3-Methyl-2-oxobutanoic acid + H2O <=> Tetrahydrofolate + 2-Dehydropantoate (R01226, EC 2.1.2.11). Catalysed by 3-methyl-2-oxobutanoate hydroxymethyltransferase: panB (JG540_04665).
(3) 2-Dehydropantoate <=> (R)-Pantoate. Reaction R02472. No gene is listed for this step.
(4) New starting compound: L-Aspartate <=> beta-Alanine. L-Aspartate <=> beta-Alanine + CO2 (R00489, EC 4.1.1.11). Catalysed by aspartate 1-decarboxylase: JG540_01915.
(5) (R)-Pantoate + beta-Alanine <=> Pantothenate. ATP + (R)-Pantoate + beta-Alanine <=> AMP + Diphosphate + Pantothenate (R02473, EC 6.3.2.1). Catalysed by pantoate--beta-alanine ligase: JG540_01920.

[Phenylalanine biosynthesis, chorismate => phenylpyruvate => phenylalanine (module M00024, partly present)]
(1) Chorismate <=> Prephenate (R01715, EC 5.4.99.5). Catalysed by chorismate mutase: JG540_07060.
(2) Prephenate <=> Phenylpyruvate. Prephenate <=> Phenylpyruvate + H2O + CO2 (R01373, EC 4.2.1.51). Catalysed by prephenate dehydratase: pheA (JG540_09775).
(3) Phenylpyruvate <=> L-Phenylalanine. L-Phenylalanine + 2-Oxoglutarate <=> Phenylpyruvate + L-Glutamate (R00694, EC 2.6.1.1, 2.6.1.9). Catalysed by aspartate aminotransferase: JG540_02080; histidinol-phosphate aminotransferase: JG540_04210, hisC.

[C10-C20 isoprenoid biosynthesis, bacteria (module M00364, partly present)]
(1) Dimethylallyl diphosphate + Isopentenyl diphosphate <=> Geranyl diphosphate. Dimethylallyl diphosphate + Isopentenyl diphosphate <=> Diphosphate + Geranyl diphosphate (R01658, EC 2.5.1.1). Catalysed by geranylgeranyl diphosphate synthase, type I: JG540_05905.
(2) Geranyl diphosphate + Isopentenyl diphosphate <=> trans,trans-Farnesyl diphosphate. Geranyl diphosphate + Isopentenyl diphosphate <=> Diphosphate + trans,trans-Farnesyl diphosphate (R02003, EC 2.5.1.10). Catalysed by geranylgeranyl diphosphate synthase, type I: JG540_05905.
(3) trans,trans-Farnesyl diphosphate + Isopentenyl diphosphate <=> Geranylgeranyl diphosphate. trans,trans-Farnesyl diphosphate + Isopentenyl diphosphate <=> Diphosphate + Geranylgeranyl diphosphate (R02061, EC 2.5.1.29). Catalysed by geranylgeranyl diphosphate synthase, type I: JG540_05905.

[Trehalose biosynthesis, D-glucose-1P => trehalose (module M00565, partly present)]
(1) D-Glucose 1-phosphate <=> ADP-glucose. ATP + D-Glucose 1-phosphate <=> Diphosphate + ADP-glucose (R00948, EC 2.7.7.27). Catalysed by glucose-1-phosphate adenylyltransferase: glgC (JG540_06040).
(2) ADP-glucose <=> Amylose. Reaction R02421. No gene is listed for this step.
(3) Amylose <=> Starch (R02110, EC 2.4.1.18). Catalysed by 1,4-alpha-glucan branching enzyme: glgB (JG540_07465).
(4) Starch <=> Maltodextrin. Starch + n H2O <=> (n+1) Maltodextrin (R11261, EC 3.2.1.68). Catalysed by isoamylase: JG540_01470, glgX (JG540_07440).
(5) Maltodextrin <=> 1-alpha-D-[(1->4)-alpha-D-Glucosyl](n-1)-alpha-D-glucopyranoside. Reaction R01824. No gene is listed for this step.
(6) 1-alpha-D-[(1->4)-alpha-D-Glucosyl](n-1)-alpha-D-glucopyranoside <=> alpha,alpha-Trehalose. Reaction R11256. No gene is listed for this step.

[Further reactions]
  Hydrogen peroxide <=> Oxygen. 2 Hydrogen peroxide <=> Oxygen + 2 H2O (R00009, EC 1.11.1.6). Catalysed by catalase: JG540_04600.
  Glyoxylate + L-Glutamate <=> 2-Oxoglutarate + Glycine. Glycine + 2-Oxoglutarate <=> Glyoxylate + L-Glutamate (R00372, EC 2.6.1.-). Catalysed by 2-aminoadipate transaminase: JG540_10155.
  Glycine <=> L-Serine. 5,10-Methylenetetrahydrofolate + Glycine + H2O <=> Tetrahydrofolate + L-Serine (R00945, EC 2.1.2.1). Catalysed by glycine hydroxymethyltransferase: JG540_03050.
  Glycine <=> Ammonia. Glycine + Tetrahydrofolate + NAD+ <=> 5,10-Methylenetetrahydrofolate + Ammonia + CO2 + NADH + H+ (R01221, EC 1.4.1.27). Catalysed by dihydrolipoyl dehydrogenase: lpdA (JG540_04740).
  Riboflavin <=> FMN. ATP + Riboflavin <=> ADP + FMN (R00549, EC 2.7.1.26). Catalysed by riboflavin kinase / FMN adenylyltransferase: JG540_06730.
  FMN <=> FAD. ATP + FMN <=> Diphosphate + FAD (R00161, EC 2.7.7.2). Catalysed by riboflavin kinase / FMN adenylyltransferase: JG540_06730.
  2-Methoxy-6-all-trans-polyprenyl-1,4-benzoquinol <=> 5-Methoxy-2-methyl-3-(all-trans-polyprenyl)benzene-1,4-diol. S-Adenosyl-L-methionine + 2-Methoxy-6-all-trans-polyprenyl-1,4-benzoquinol <=> S-Adenosyl-L-homocysteine + 5-Methoxy-2-methyl-3-(all-trans-polyprenyl)benzene-1,4-diol (R09737, EC 2.1.1.201). Catalysed by demethylmenaquinone methyltransferase / 2-methoxy-6-polyprenyl-1,4-benzoquinol methylase: JG540_08385.
  D-Fructose 6-phosphate <=> D-Mannose 6-phosphate. D-Mannose 6-phosphate <=> D-Fructose 6-phosphate (R00772, EC 5.3.1.8). Catalysed by mannose-6-phosphate isomerase: manA (JG540_08030).
  D-Mannose 6-phosphate <=> D-Mannose 1-phosphate (R01818, EC 5.4.2.8). Catalysed by phosphomannomutase: JG540_03145, JG540_07240.
  D-Mannose 1-phosphate <=> GDP-mannose. GTP + D-Mannose 1-phosphate <=> Diphosphate + GDP-mannose (R00885, EC 2.7.7.13). Catalysed by mannose-1-phosphate guanylyltransferase: JG540_03105.
  Anthraniloyl-CoA <=> 2-Methylquinolin-4-ol. Anthraniloyl-CoA + 2 Malonyl-CoA <=> 2-Methylquinolin-4-ol + 3 CO2 + 3 CoA (R12049, EC 2.3.1.-). Catalysed by acyl carrier protein: JG540_04560.
  Indoleglycerol phosphate <=> Indole. Indoleglycerol phosphate <=> Indole + D-Glyceraldehyde 3-phosphate (R02340, EC 4.2.1.20). Catalysed by tryptophan synthase beta chain: trpB (JG540_06615).
  L-Methionine <=> S-Adenosyl-L-methionine. Orthophosphate + Diphosphate + S-Adenosyl-L-methionine <=> ATP + L-Methionine + H2O (R00177, EC 2.5.1.6). Catalysed by S-adenosylmethionine synthetase: JG540_05120.
  N-(5-Phospho-D-ribosyl)anthranilate <=> 1-(2-Carboxyphenylamino)-1-deoxy-D-ribulose 5-phosphate (R03509, EC 5.3.1.24). Catalysed by phosphoribosyl isomerase A: priA.
  1-(2-Carboxyphenylamino)-1-deoxy-D-ribulose 5-phosphate <=> Indoleglycerol phosphate. 1-(2-Carboxyphenylamino)-1-deoxy-D-ribulose 5-phosphate <=> Indoleglycerol phosphate + CO2 + H2O (R03508, EC 4.1.1.48). Catalysed by indole-3-glycerol phosphate synthase: JG540_05605.
